Formation and hydrolysis of cholesterol esters in an organism or community that the file does not name
Subsystem of Genome-scale metabolic model for hepatocytes, iHepatocytes2322 (SysBioChalmers/EnzymeConstrained_humanModels), a genome-scale metabolic model of an organism or community that the file does not name. It holds 179 reactions and 4 genes.

reaction | equation | compartment | EC | gene rule | PMID
HMR_3537 | cholesterol-ester pool -> 0.0001 cholesterol-ester-10,13,16,19-docosa + 0.0001 cholesterol-ester-10,13,16-docosa + 0.0001 cholesterol-ester-10-hepta + 0.0001 cholesterol-ester-11,14,17-eico + 0.0001 cholesterol-ester-11,14-eicosa + 0.0001 cholesterol-ester-11-docose + 0.0001 cholesterol-ester-11-eico + 0.0001 cholesterol-ester-12,15,18,21-tetracosa + 0.0001 cholesterol-ester-13,16,19-doco + 0.0001 cholesterol-ester-13,16-docosa + 0.0001 cholesterol-ester-13-docose + 0.0001 cholesterol-ester-13-eicose + 0.0001 cholesterol-ester-13-octade + 0.0001 cholesterol-ester-15-tetra + 0.0041 cholesterol-ester-4,7,10,13,16,19-doco + 0.0001 cholesterol-ester-4,7,10,13,16-docosa + 0.0071 cholesterol-ester-5,8,11,14,17-eico + 0.0001 cholesterol-ester-5,8,11-eico + 0.0001 cholesterol-ester-5-tetra + 0.0001 cholesterol-ester-6,9,12,15,18,21-tetra + 0.0001 cholesterol-ester-6,9,12,15,18-tetraco + 0.0001 cholesterol-ester-6,9,12,15-octa + 0.0001 cholesterol-ester-6,9-octa + 0.0001 cholesterol-ester-7,10,13,16,19-docosa + 0.0001 cholesterol-ester-7,10,13,16-docosa + 0.0406 cholesterol-ester-7-hexa + 0.0001 cholesterol-ester-7-octade + 0.0001 cholesterol-ester-7-tetrade + 0.0001 cholesterol-ester-8,11,14,17-eico + 0.0001 cholesterol-ester-8,11-eico + 0.0001 cholesterol-ester-9,12,15,18,21-tetra + 0.0001 cholesterol-ester-9,12,15,18-tetraco + 0.0001 cholesterol-ester-9-eicose + 0.0001 cholesterol-ester-9-heptade + 0.0001 cholesterol-ester-9-octa + 0.0001 cholesterol-ester-9-tetrade + 0.0518 cholesterol-ester-arach + 0.0001 cholesterol-ester-cis-vac + 0.005 cholesterol-ester-dihomo-gamma + 0.0001 cholesterol-ester-docosa + 0.0001 cholesterol-ester-eico + 0.0001 cholesterol-ester-gamma-lin + 0.0001 cholesterol-ester-heneico + 0.0001 cholesterol-ester-hepta + 0.0001 cholesterol-ester-hexacosa + 0.0001 cholesterol-ester-hexecose + 0.0001 cholesterol-ester-laur + 0.5254 cholesterol-ester-lin + 0.0061 cholesterol-ester-linolen + 0.0081 cholesterol-ester-myrist + 0.0001 cholesterol-ester-nanode + 0.1958 cholesterol-ester-ol + 0.138 cholesterol-ester-palm + 0.0001 cholesterol-ester-palmn + 0.0001 cholesterol-ester-penta + 0.0132 cholesterol-ester-stea + 0.0001 cholesterol-ester-tetraco + 0.0001 cholesterol-ester-trico + 0.0001 cholesterol-ester-tridec | compartment l | - | - | -
HMR_3584 | cholesterol-ester-10,13,16,19-docosa + H2O -> 10,13,16,19-docosatetraenoic acid + cholesterol | compartment l | 3.1.1.13 | LIPA or CEL | -
HMR_3596 | cholesterol-ester-10,13,16-docosa + H2O -> 10,13,16-docosatriynoic acid + cholesterol | compartment l | 3.1.1.13 | LIPA or CEL | -
HMR_3549 | cholesterol-ester-10-hepta + H2O -> (10Z)-heptadecenoic acid + cholesterol | compartment l | 3.1.1.13 | LIPA or CEL | -
HMR_3582 | cholesterol-ester-11,14,17-eico + H2O -> (11Z,14Z,17Z)-eicosatrienoic acid + cholesterol | compartment l | 3.1.1.13 | LIPA or CEL | -
HMR_3594 | cholesterol-ester-11,14-eicosa + H2O -> (11Z,14Z)-eicosadienoic acid + cholesterol | compartment l | 3.1.1.13 | LIPA or CEL | -
HMR_3568 | cholesterol-ester-11-docose + H2O -> cholesterol + cis-cetoleic acid | compartment l | 3.1.1.13 | LIPA or CEL | -
HMR_3561 | cholesterol-ester-11-eico + H2O -> cholesterol + cis-gondoic acid | compartment l | 3.1.1.13 | LIPA or CEL | -
HMR_3585 | cholesterol-ester-12,15,18,21-tetracosa + H2O -> 12,15,18,21-tetracosatetraenoic acid + cholesterol | compartment l | 3.1.1.13 | LIPA or CEL | -
HMR_3583 | cholesterol-ester-13,16,19-doco + H2O -> 13,16,19-docosatrienoic acid + cholesterol | compartment l | 3.1.1.13 | LIPA or CEL | -
HMR_3595 | cholesterol-ester-13,16-docosa + H2O -> (13Z,16Z)-docosadienoic acid + cholesterol | compartment l | 3.1.1.13 | LIPA or CEL | -
HMR_3567 | cholesterol-ester-13-docose + H2O -> cholesterol + cis-erucic acid | compartment l | 3.1.1.13 | LIPA or CEL | -
HMR_3560 | cholesterol-ester-13-eicose + H2O -> (13Z)-eicosenoic acid + cholesterol | compartment l | 3.1.1.13 | LIPA or CEL | -
HMR_3553 | cholesterol-ester-13-octade + H2O -> (13Z)-octadecenoic acid + cholesterol | compartment l | 3.1.1.13 | LIPA or CEL | -
HMR_3571 | cholesterol-ester-15-tetra + H2O -> cholesterol + nervonic acid | compartment l | 3.1.1.13 | LIPA or CEL | -
HMR_3581 | cholesterol-ester-4,7,10,13,16,19-doco + H2O -> cholesterol + DHA | compartment l | 3.1.1.13 | LIPA or CEL | -
HMR_3593 | cholesterol-ester-4,7,10,13,16-docosa + H2O -> (4Z,7Z,10Z,13Z,16Z)-DPA + cholesterol | compartment l | 3.1.1.13 | LIPA or CEL | -
HMR_3577 | cholesterol-ester-5,8,11,14,17-eico + H2O -> cholesterol + EPA | compartment l | 3.1.1.13 | LIPA or CEL | -
HMR_3564 | cholesterol-ester-5,8,11-eico + H2O -> cholesterol + mead acid | compartment l | 3.1.1.13 | LIPA or CEL | -
HMR_3543 | cholesterol-ester-5-tetra + H2O -> cholesterol + physeteric acid | compartment l | 3.1.1.13 | LIPA or CEL | -
HMR_3580 | cholesterol-ester-6,9,12,15,18,21-tetra + H2O -> (6Z,9Z,12Z,15Z,18Z,21Z)-THA + cholesterol | compartment l | 3.1.1.13 | LIPA or CEL | -
HMR_3592 | cholesterol-ester-6,9,12,15,18-tetraco + H2O -> (6Z,9Z,12Z,15Z,18Z)-TPA + cholesterol | compartment l | 3.1.1.13 | LIPA or CEL | -
HMR_3575 | cholesterol-ester-6,9,12,15-octa + H2O -> cholesterol + stearidonic acid | compartment l | 3.1.1.13 | LIPA or CEL | -
HMR_3557 | cholesterol-ester-6,9-octa + H2O -> (6Z,9Z)-octadecadienoic acid + cholesterol | compartment l | 3.1.1.13 | LIPA or CEL | -
HMR_3578 | cholesterol-ester-7,10,13,16,19-docosa + H2O -> cholesterol + DPA | compartment l | 3.1.1.13 | LIPA or CEL | -
HMR_3590 | cholesterol-ester-7,10,13,16-docosa + H2O -> adrenic acid + cholesterol | compartment l | 3.1.1.13 | LIPA or CEL | -
HMR_3546 | cholesterol-ester-7-hexa + H2O -> 7-palmitoleic acid + cholesterol | compartment l | 3.1.1.13 | LIPA or CEL | -
HMR_3556 | cholesterol-ester-7-octade + H2O -> (7Z)-octadecenoic acid + cholesterol | compartment l | 3.1.1.13 | LIPA or CEL | -
HMR_3542 | cholesterol-ester-7-tetrade + H2O -> (7Z)-tetradecenoic acid + cholesterol | compartment l | 3.1.1.13 | LIPA or CEL | -
HMR_3576 | cholesterol-ester-8,11,14,17-eico + H2O -> cholesterol + omega-3-arachidonic acid | compartment l | 3.1.1.13 | LIPA or CEL | -
HMR_3563 | cholesterol-ester-8,11-eico + H2O -> 8,11-eicosadienoic acid + cholesterol | compartment l | 3.1.1.13 | LIPA or CEL | -
HMR_3579 | cholesterol-ester-9,12,15,18,21-tetra + H2O -> (9Z,12Z,15Z,18Z,21Z)-TPA + cholesterol | compartment l | 3.1.1.13 | LIPA or CEL | -
HMR_3591 | cholesterol-ester-9,12,15,18-tetraco + H2O -> (9Z,12Z,15Z,18Z)-TTA + cholesterol | compartment l | 3.1.1.13 | LIPA or CEL | -
HMR_3562 | cholesterol-ester-9-eicose + H2O -> 9-eicosenoic acid + cholesterol | compartment l | 3.1.1.13 | LIPA or CEL | -
HMR_3550 | cholesterol-ester-9-heptade + H2O -> 9-heptadecylenic acid + cholesterol | compartment l | 3.1.1.13 | LIPA or CEL | -
HMR_3555 | cholesterol-ester-9-octa + H2O -> cholesterol + elaidate | compartment l | 3.1.1.13 | LIPA or CEL | -
HMR_3541 | cholesterol-ester-9-tetrade + H2O -> (9E)-tetradecenoic acid + cholesterol | compartment l | 3.1.1.13 | LIPA or CEL | -
HMR_3589 | cholesterol-ester-arach + H2O -> arachidonate + cholesterol | compartment l | 3.1.1.13 | LIPA or CEL | -
HMR_3554 | cholesterol-ester-cis-vac + H2O -> cholesterol + cis-vaccenic acid | compartment l | 3.1.1.13 | LIPA or CEL | -
HMR_3588 | cholesterol-ester-dihomo-gamma + H2O -> cholesterol + dihomo-gamma-linolenate | compartment l | 3.1.1.13 | LIPA or CEL | -
HMR_3566 | cholesterol-ester-docosa + H2O -> behenic acid + cholesterol | compartment l | 3.1.1.13 | LIPA or CEL | -
HMR_3559 | cholesterol-ester-eico + H2O -> cholesterol + eicosanoate | compartment l | 3.1.1.13 | LIPA or CEL | -
HMR_3587 | cholesterol-ester-gamma-lin + H2O -> cholesterol + gamma-linolenate | compartment l | 3.1.1.13 | LIPA or CEL | -
HMR_3565 | cholesterol-ester-heneico + H2O -> cholesterol + henicosanoic acid | compartment l | 3.1.1.13 | LIPA or CEL | -
HMR_3548 | cholesterol-ester-hepta + H2O -> cholesterol + margaric acid | compartment l | 3.1.1.13 | LIPA or CEL | -
HMR_3572 | cholesterol-ester-hexacosa + H2O -> cerotic acid + cholesterol | compartment l | 3.1.1.13 | LIPA or CEL | -
HMR_3573 | cholesterol-ester-hexecose + H2O -> cholesterol + ximenic acid | compartment l | 3.1.1.13 | LIPA or CEL | -
HMR_3538 | cholesterol-ester-laur + H2O -> cholesterol + lauric acid | compartment l | 3.1.1.13 | LIPA or CEL | -
HMR_3586 | cholesterol-ester-lin + H2O -> cholesterol + linoleate | compartment l | 3.1.1.13 | LIPA or CEL | -
HMR_3574 | cholesterol-ester-linolen + H2O -> cholesterol + linolenate | compartment l | 3.1.1.13 | LIPA or CEL | -
HMR_3540 | cholesterol-ester-myrist + H2O -> cholesterol + myristic acid | compartment l | 3.1.1.13 | LIPA or CEL | -
HMR_3622 | cholesterol-ester pool <-> 0.0001 cholesterol-ester-10,13,16,19-docosa + 0.0001 cholesterol-ester-10,13,16-docosa + 0.0001 cholesterol-ester-10-hepta + 0.0001 cholesterol-ester-11,14,17-eico + 0.0001 cholesterol-ester-11,14-eicosa + 0.0001 cholesterol-ester-11-docose + 0.0001 cholesterol-ester-11-eico + 0.0001 cholesterol-ester-12,15,18,21-tetracosa + 0.0001 cholesterol-ester-13,16,19-doco + 0.0001 cholesterol-ester-13,16-docosa + 0.0001 cholesterol-ester-13-docose + 0.0001 cholesterol-ester-13-eicose + 0.0001 cholesterol-ester-13-octade + 0.0001 cholesterol-ester-15-tetra + 0.0041 cholesterol-ester-4,7,10,13,16,19-doco + 0.0001 cholesterol-ester-4,7,10,13,16-docosa + 0.0071 cholesterol-ester-5,8,11,14,17-eico + 0.0001 cholesterol-ester-5,8,11-eico + 0.0001 cholesterol-ester-5-tetra + 0.0001 cholesterol-ester-6,9,12,15,18,21-tetra + 0.0001 cholesterol-ester-6,9,12,15,18-tetraco + 0.0001 cholesterol-ester-6,9,12,15-octa + 0.0001 cholesterol-ester-6,9-octa + 0.0001 cholesterol-ester-7,10,13,16,19-docosa + 0.0001 cholesterol-ester-7,10,13,16-docosa + 0.0406 cholesterol-ester-7-hexa + 0.0001 cholesterol-ester-7-octade + 0.0001 cholesterol-ester-7-tetrade + 0.0001 cholesterol-ester-8,11,14,17-eico + 0.0001 cholesterol-ester-8,11-eico + 0.0001 cholesterol-ester-9,12,15,18,21-tetra + 0.0001 cholesterol-ester-9,12,15,18-tetraco + 0.0001 cholesterol-ester-9-eicose + 0.0001 cholesterol-ester-9-heptade + 0.0001 cholesterol-ester-9-octa + 0.0001 cholesterol-ester-9-tetrade + 0.0518 cholesterol-ester-arach + 0.0001 cholesterol-ester-cis-vac + 0.005 cholesterol-ester-dihomo-gamma + 0.0001 cholesterol-ester-docosa + 0.0001 cholesterol-ester-eico + 0.0001 cholesterol-ester-gamma-lin + 0.0001 cholesterol-ester-heneico + 0.0001 cholesterol-ester-hepta + 0.0001 cholesterol-ester-hexacosa + 0.0001 cholesterol-ester-hexecose + 0.0001 cholesterol-ester-laur + 0.5254 cholesterol-ester-lin + 0.0061 cholesterol-ester-linolen + 0.0081 cholesterol-ester-myrist + 0.0001 cholesterol-ester-nanode + 0.1958 cholesterol-ester-ol + 0.138 cholesterol-ester-palm + 0.0001 cholesterol-ester-palmn + 0.0001 cholesterol-ester-penta + 0.0132 cholesterol-ester-stea + 0.0001 cholesterol-ester-tetraco + 0.0001 cholesterol-ester-trico + 0.0001 cholesterol-ester-tridec | endoplasmic reticulum | - | - | -
HMR_3730 | cholesterol-ester-10,13,16,19-docosa + H2O -> 10,13,16,19-docosatetraenoic acid + cholesterol | endoplasmic reticulum | 3.1.1.13 | LIPA or CEL | -
Acyl Coenzyme A:Cholesterol O-Acyltransferase | cholesterol + lauroyl-CoA -> cholesterol-ester-laur + CoA | endoplasmic reticulum | 2.3.1.26 | SOAT1 or SOAT2 | -
Steryl-Ester Acylhydrolase | cholesterol-ester-laur + H2O -> cholesterol + lauric acid | endoplasmic reticulum | 3.1.1.13 | LIPA or CEL | -
Acyl Coenzyme A:Cholesterol O-Acyltransferase | cholesterol + tridecanoyl-CoA -> cholesterol-ester-tridec + CoA | endoplasmic reticulum | 2.3.1.26 | SOAT1 or SOAT2 | -
Steryl-Ester Acylhydrolase | cholesterol-ester-tridec + H2O -> cholesterol + tridecylic acid | endoplasmic reticulum | 3.1.1.13 | LIPA or CEL | -
Acyl Coenzyme A:Cholesterol O-Acyltransferase | cholesterol + myristoyl-CoA -> cholesterol-ester-myrist + CoA | endoplasmic reticulum | 2.3.1.26 | SOAT1 or SOAT2 | -
Steryl-Ester Acylhydrolase | cholesterol-ester-myrist + H2O -> cholesterol + myristic acid | endoplasmic reticulum | 3.1.1.13 | LIPA or CEL | -
Acyl Coenzyme A:Cholesterol O-Acyltransferase | (9E)-tetradecenoyl-CoA + cholesterol -> cholesterol-ester-9-tetrade + CoA | endoplasmic reticulum | 2.3.1.26 | SOAT1 or SOAT2 | -
Steryl-Ester Acylhydrolase | cholesterol-ester-9-tetrade + H2O -> (9E)-tetradecenoic acid + cholesterol | endoplasmic reticulum | 3.1.1.13 | LIPA or CEL | -
Acyl Coenzyme A:Cholesterol O-Acyltransferase | (7Z)-tetradecenoyl-CoA + cholesterol -> cholesterol-ester-7-tetrade + CoA | endoplasmic reticulum | 2.3.1.26 | SOAT1 or SOAT2 | -
Steryl-Ester Acylhydrolase | cholesterol-ester-7-tetrade + H2O -> (7Z)-tetradecenoic acid + cholesterol | endoplasmic reticulum | 3.1.1.13 | LIPA or CEL | -
Acyl Coenzyme A:Cholesterol O-Acyltransferase | 5-tetradecenoyl-CoA + cholesterol -> cholesterol-ester-5-tetra + CoA | endoplasmic reticulum | 2.3.1.26 | SOAT1 or SOAT2 | -
Steryl-Ester Acylhydrolase | cholesterol-ester-5-tetra + H2O -> cholesterol + physeteric acid | endoplasmic reticulum | 3.1.1.13 | LIPA or CEL | -
Acyl Coenzyme A:Cholesterol O-Acyltransferase | cholesterol + pentadecanoyl-CoA -> cholesterol-ester-penta + CoA | endoplasmic reticulum | 2.3.1.26 | SOAT1 or SOAT2 | -
Steryl-Ester Acylhydrolase | cholesterol-ester-penta + H2O -> cholesterol + pentadecylic acid | endoplasmic reticulum | 3.1.1.13 | LIPA or CEL | -
HMR_3632 | cholesterol + palmitoyl-CoA -> cholesterol-ester-palm + CoA | endoplasmic reticulum | 2.3.1.26 | SOAT1 or SOAT2 | -
HMR_3691 | cholesterol-ester-palm + H2O -> cholesterol + palmitate | endoplasmic reticulum | 3.1.1.13 | LIPA or CEL | -
Acyl Coenzyme A:Cholesterol O-Acyltransferase | 7-hexadecenoyl-CoA + cholesterol -> cholesterol-ester-7-hexa + CoA | endoplasmic reticulum | 2.3.1.26 | SOAT1 or SOAT2 | -
Steryl-Ester Acylhydrolase | cholesterol-ester-7-hexa + H2O -> 7-palmitoleic acid + cholesterol | endoplasmic reticulum | 3.1.1.13 | LIPA or CEL | -
HMR_3634 | cholesterol + palmitoleoyl-CoA -> cholesterol-ester-palmn + CoA | endoplasmic reticulum | 2.3.1.26 | SOAT1 or SOAT2 | -
HMR_3693 | cholesterol-ester-palmn + H2O -> cholesterol + palmitolate | endoplasmic reticulum | 3.1.1.13 | LIPA or CEL | -
Acyl Coenzyme A:Cholesterol O-Acyltransferase | cholesterol + heptadecanoyl-CoA -> cholesterol-ester-hepta + CoA | endoplasmic reticulum | 2.3.1.26 | SOAT1 or SOAT2 | -
Steryl-Ester Acylhydrolase | cholesterol-ester-hepta + H2O -> cholesterol + margaric acid | endoplasmic reticulum | 3.1.1.13 | LIPA or CEL | -
Acyl Coenzyme A:Cholesterol O-Acyltransferase | (10Z)-heptadecenoyl-CoA + cholesterol -> cholesterol-ester-10-hepta + CoA | endoplasmic reticulum | 2.3.1.26 | SOAT1 or SOAT2 | -
Steryl-Ester Acylhydrolase | cholesterol-ester-10-hepta + H2O -> (10Z)-heptadecenoic acid + cholesterol | endoplasmic reticulum | 3.1.1.13 | LIPA or CEL | -
Acyl Coenzyme A:Cholesterol O-Acyltransferase | 9-heptadecenoyl-CoA + cholesterol -> cholesterol-ester-9-heptade + CoA | endoplasmic reticulum | 2.3.1.26 | SOAT1 or SOAT2 | -
Steryl-Ester Acylhydrolase | cholesterol-ester-9-heptade + H2O -> 9-heptadecylenic acid + cholesterol | endoplasmic reticulum | 3.1.1.13 | LIPA or CEL | -
HMR_3638 | cholesterol + stearoyl-CoA -> cholesterol-ester-stea + CoA | endoplasmic reticulum | 2.3.1.26 | SOAT1 or SOAT2 | -
HMR_3697 | cholesterol-ester-stea + H2O -> cholesterol + stearate | endoplasmic reticulum | 3.1.1.13 | LIPA or CEL | -
Acyl Coenzyme A:Cholesterol O-Acyltransferase | (13Z)-octadecenoyl-CoA + cholesterol -> cholesterol-ester-13-octade + CoA | endoplasmic reticulum | 2.3.1.26 | SOAT1 or SOAT2 | -
Steryl-Ester Acylhydrolase | cholesterol-ester-13-octade + H2O -> (13Z)-octadecenoic acid + cholesterol | endoplasmic reticulum | 3.1.1.13 | LIPA or CEL | -
Acyl Coenzyme A:Cholesterol O-Acyltransferase | cholesterol + cis-vaccenoyl-CoA -> cholesterol-ester-cis-vac + CoA | endoplasmic reticulum | 2.3.1.26 | SOAT1 or SOAT2 | -
Steryl-Ester Acylhydrolase | cholesterol-ester-cis-vac + H2O -> cholesterol + cis-vaccenic acid | endoplasmic reticulum | 3.1.1.13 | LIPA or CEL | -
HMR_3641 | cholesterol + oleoyl-CoA -> cholesterol-ester-ol + CoA | endoplasmic reticulum | 2.3.1.26 | SOAT1 or SOAT2 | -
HMR_3700 | cholesterol-ester-ol + H2O -> cholesterol + oleate | endoplasmic reticulum | 3.1.1.13 | LIPA or CEL | -
Acyl Coenzyme A:Cholesterol O-Acyltransferase | (9E)-octadecenoyl-CoA + cholesterol -> cholesterol-ester-9-octa + CoA | endoplasmic reticulum | 2.3.1.26 | SOAT1 or SOAT2 | -
Steryl-Ester Acylhydrolase | cholesterol-ester-9-octa + H2O -> cholesterol + elaidate | endoplasmic reticulum | 3.1.1.13 | LIPA or CEL | -
HMR_3643 | (7Z)-octadecenoyl-CoA + cholesterol -> cholesterol-ester-7-octade + CoA | endoplasmic reticulum | 2.3.1.26 | SOAT1 or SOAT2 | -
HMR_3702 | cholesterol-ester-7-octade + H2O -> (7Z)-octadecenoic acid + cholesterol | endoplasmic reticulum | 3.1.1.13 | LIPA or CEL | -
Acyl Coenzyme A:Cholesterol O-Acyltransferase | (6Z,9Z)-octadecadienoyl-CoA + cholesterol -> cholesterol-ester-6,9-octa + CoA | endoplasmic reticulum | 2.3.1.26 | SOAT1 or SOAT2 | -
Steryl-Ester Acylhydrolase | cholesterol-ester-6,9-octa + H2O -> (6Z,9Z)-octadecadienoic acid + cholesterol | endoplasmic reticulum | 3.1.1.13 | LIPA or CEL | -
Acyl Coenzyme A:Cholesterol O-Acyltransferase | cholesterol + nonadecanoyl-CoA -> cholesterol-ester-nanode + CoA | endoplasmic reticulum | 2.3.1.26 | SOAT1 or SOAT2 | -
Steryl-Ester Acylhydrolase | cholesterol-ester-nanode + H2O -> cholesterol + nonadecylic acid | endoplasmic reticulum | 3.1.1.13 | LIPA or CEL | -
Acyl Coenzyme A:Cholesterol O-Acyltransferase | cholesterol + eicosanoyl-CoA -> cholesterol-ester-eico + CoA | endoplasmic reticulum | 2.3.1.26 | SOAT1 or SOAT2 | -
Steryl-Ester Acylhydrolase | cholesterol-ester-eico + H2O -> cholesterol + eicosanoate | endoplasmic reticulum | 3.1.1.13 | LIPA or CEL | -
Acyl Coenzyme A:Cholesterol O-Acyltransferase | (13Z)-eicosenoyl-CoA + cholesterol -> cholesterol-ester-13-eicose + CoA | endoplasmic reticulum | 2.3.1.26 | SOAT1 or SOAT2 | -
Steryl-Ester Acylhydrolase | cholesterol-ester-13-eicose + H2O -> (13Z)-eicosenoic acid + cholesterol | endoplasmic reticulum | 3.1.1.13 | LIPA or CEL | -
Acyl Coenzyme A:Cholesterol O-Acyltransferase | (11Z)-eicosenoyl-CoA + cholesterol -> cholesterol-ester-11-eico + CoA | endoplasmic reticulum | 2.3.1.26 | SOAT1 or SOAT2 | -
Steryl-Ester Acylhydrolase | cholesterol-ester-11-eico + H2O -> cholesterol + cis-gondoic acid | endoplasmic reticulum | 3.1.1.13 | LIPA or CEL | -
Acyl Coenzyme A:Cholesterol O-Acyltransferase | 9-eicosenoyl-CoA + cholesterol -> cholesterol-ester-9-eicose + CoA | endoplasmic reticulum | 2.3.1.26 | SOAT1 or SOAT2 | -
Steryl-Ester Acylhydrolase | cholesterol-ester-9-eicose + H2O -> 9-eicosenoic acid + cholesterol | endoplasmic reticulum | 3.1.1.13 | LIPA or CEL | -
Acyl Coenzyme A:Cholesterol O-Acyltransferase | (8Z,11Z)-eicosadienoyl-CoA + cholesterol -> cholesterol-ester-8,11-eico + CoA | endoplasmic reticulum | 2.3.1.26 | SOAT1 or SOAT2 | -
Steryl-Ester Acylhydrolase | cholesterol-ester-8,11-eico + H2O -> 8,11-eicosadienoic acid + cholesterol | endoplasmic reticulum | 3.1.1.13 | LIPA or CEL | -
Acyl Coenzyme A:Cholesterol O-Acyltransferase | (5Z,8Z,11Z)-eicosatrienoyl-CoA + cholesterol -> cholesterol-ester-5,8,11-eico + CoA | endoplasmic reticulum | 2.3.1.26 | SOAT1 or SOAT2 | -
Steryl-Ester Acylhydrolase | cholesterol-ester-5,8,11-eico + H2O -> cholesterol + mead acid | endoplasmic reticulum | 3.1.1.13 | LIPA or CEL | -
Acyl Coenzyme A:Cholesterol O-Acyltransferase | cholesterol + heneicosanoyl-CoA -> cholesterol-ester-heneico + CoA | endoplasmic reticulum | 2.3.1.26 | SOAT1 or SOAT2 | -
Steryl-Ester Acylhydrolase | cholesterol-ester-heneico + H2O -> cholesterol + henicosanoic acid | endoplasmic reticulum | 3.1.1.13 | LIPA or CEL | -
Acyl Coenzyme A:Cholesterol O-Acyltransferase | cholesterol + docosanoyl-CoA -> cholesterol-ester-docosa + CoA | endoplasmic reticulum | 2.3.1.26 | SOAT1 or SOAT2 | -
Steryl-Ester Acylhydrolase | cholesterol-ester-docosa + H2O -> behenic acid + cholesterol | endoplasmic reticulum | 3.1.1.13 | LIPA or CEL | -
Acyl Coenzyme A:Cholesterol O-Acyltransferase | (13Z)-docosenoyl-CoA + cholesterol -> cholesterol-ester-13-docose + CoA | endoplasmic reticulum | 2.3.1.26 | SOAT1 or SOAT2 | -
Steryl-Ester Acylhydrolase | cholesterol-ester-13-docose + H2O -> cholesterol + cis-erucic acid | endoplasmic reticulum | 3.1.1.13 | LIPA or CEL | -
Acyl Coenzyme A:Cholesterol O-Acyltransferase | (11Z)-docosenoyl-CoA + cholesterol -> cholesterol-ester-11-docose + CoA | endoplasmic reticulum | 2.3.1.26 | SOAT1 or SOAT2 | -
Steryl-Ester Acylhydrolase | cholesterol-ester-11-docose + H2O -> cholesterol + cis-cetoleic acid | endoplasmic reticulum | 3.1.1.13 | LIPA or CEL | -
Acyl Coenzyme A:Cholesterol O-Acyltransferase | cholesterol + tricosanoyl-CoA -> cholesterol-ester-trico + CoA | endoplasmic reticulum | 2.3.1.26 | SOAT1 or SOAT2 | -
Steryl-Ester Acylhydrolase | cholesterol-ester-trico + H2O -> cholesterol + tricosanoic acid | endoplasmic reticulum | 3.1.1.13 | LIPA or CEL | -
Acyl Coenzyme A:Cholesterol O-Acyltransferase | cholesterol + tetracosanoyl-CoA -> cholesterol-ester-tetraco + CoA | endoplasmic reticulum | 2.3.1.26 | SOAT1 or SOAT2 | -
Steryl-Ester Acylhydrolase | cholesterol-ester-tetraco + H2O -> cholesterol + lignocerate | endoplasmic reticulum | 3.1.1.13 | LIPA or CEL | -
Acyl Coenzyme A:Cholesterol O-Acyltransferase | (15Z)-tetracosenoyl-CoA + cholesterol -> cholesterol-ester-15-tetra + CoA | endoplasmic reticulum | 2.3.1.26 | SOAT1 or SOAT2 | -
Steryl-Ester Acylhydrolase | cholesterol-ester-15-tetra + H2O -> cholesterol + nervonic acid | endoplasmic reticulum | 3.1.1.13 | LIPA or CEL | -
Acyl Coenzyme A:Cholesterol O-Acyltransferase | cholesterol + hexacosanoyl-CoA -> cholesterol-ester-hexacosa + CoA | endoplasmic reticulum | 2.3.1.26 | SOAT1 or SOAT2 | -
Steryl-Ester Acylhydrolase | cholesterol-ester-hexacosa + H2O -> cerotic acid + cholesterol | endoplasmic reticulum | 3.1.1.13 | LIPA or CEL | -
Acyl Coenzyme A:Cholesterol O-Acyltransferase | cholesterol + hexacosenoyl-CoA -> cholesterol-ester-hexecose + CoA | endoplasmic reticulum | 2.3.1.26 | SOAT1 or SOAT2 | -
Steryl-Ester Acylhydrolase | cholesterol-ester-hexecose + H2O -> cholesterol + ximenic acid | endoplasmic reticulum | 3.1.1.13 | LIPA or CEL | -
HMR_3661 | cholesterol + linolenoyl-CoA -> cholesterol-ester-linolen + CoA | endoplasmic reticulum | 2.3.1.26 | SOAT1 or SOAT2 | -
HMR_3720 | cholesterol-ester-linolen + H2O -> cholesterol + linolenate | endoplasmic reticulum | 3.1.1.13 | LIPA or CEL | -
Acyl Coenzyme A:Cholesterol O-Acyltransferase | (6Z,9Z,12Z,15Z)-octadecatetraenoyl-CoA + cholesterol -> cholesterol-ester-6,9,12,15-octa + CoA | endoplasmic reticulum | 2.3.1.26 | SOAT1 or SOAT2 | -
Steryl-Ester Acylhydrolase | cholesterol-ester-6,9,12,15-octa + H2O -> cholesterol + stearidonic acid | endoplasmic reticulum | 3.1.1.13 | LIPA or CEL | -
Acyl Coenzyme A:Cholesterol O-Acyltransferase | (8Z,11Z,14Z,17Z)-eicosatetraenoyl-CoA + cholesterol -> cholesterol-ester-8,11,14,17-eico + CoA | endoplasmic reticulum | 2.3.1.26 | SOAT1 or SOAT2 | -
Steryl-Ester Acylhydrolase | cholesterol-ester-8,11,14,17-eico + H2O -> cholesterol + omega-3-arachidonic acid | endoplasmic reticulum | 3.1.1.13 | LIPA or CEL | -
Acyl Coenzyme A:Cholesterol O-Acyltransferase | (5Z,8Z,11Z,14Z,17Z)-eicosapentaenoyl-CoA + cholesterol -> cholesterol-ester-5,8,11,14,17-eico + CoA | endoplasmic reticulum | 2.3.1.26 | SOAT1 or SOAT2 | -
Steryl-Ester Acylhydrolase | cholesterol-ester-5,8,11,14,17-eico + H2O -> cholesterol + EPA | endoplasmic reticulum | 3.1.1.13 | LIPA or CEL | -
Acyl Coenzyme A:Cholesterol O-Acyltransferase | (7Z,10Z,13Z,16Z,19Z)-docosapentaenoyl-CoA + cholesterol -> cholesterol-ester-7,10,13,16,19-docosa + CoA | endoplasmic reticulum | 2.3.1.26 | SOAT1 or SOAT2 | -
Steryl-Ester Acylhydrolase | cholesterol-ester-7,10,13,16,19-docosa + H2O -> cholesterol + DPA | endoplasmic reticulum | 3.1.1.13 | LIPA or CEL | -
Acyl Coenzyme A:Cholesterol O-Acyltransferase | (9Z,12Z,15Z,18Z,21Z)-tetracosapentaenoyl-CoA + cholesterol -> cholesterol-ester-9,12,15,18,21-tetra + CoA | endoplasmic reticulum | 2.3.1.26 | SOAT1 or SOAT2 | -
Steryl-Ester Acylhydrolase | cholesterol-ester-9,12,15,18,21-tetra + H2O -> (9Z,12Z,15Z,18Z,21Z)-TPA + cholesterol | endoplasmic reticulum | 3.1.1.13 | LIPA or CEL | -
Acyl Coenzyme A:Cholesterol O-Acyltransferase | (6Z,9Z,12Z,15Z,18Z,21Z)-tetracosahexaenoyl-CoA + cholesterol -> cholesterol-ester-6,9,12,15,18,21-tetra + CoA | endoplasmic reticulum | 2.3.1.26 | SOAT1 or SOAT2 | -
Steryl-Ester Acylhydrolase | cholesterol-ester-6,9,12,15,18,21-tetra + H2O -> (6Z,9Z,12Z,15Z,18Z,21Z)-THA + cholesterol | endoplasmic reticulum | 3.1.1.13 | LIPA or CEL | -
Acyl Coenzyme A:Cholesterol O-Acyltransferase | (4Z,7Z,10Z,13Z,16Z,19Z)-docosahexaenoyl-CoA + cholesterol -> cholesterol-ester-4,7,10,13,16,19-doco + CoA | endoplasmic reticulum | 2.3.1.26 | SOAT1 or SOAT2 | -
Steryl-Ester Acylhydrolase | cholesterol-ester-4,7,10,13,16,19-doco + H2O -> cholesterol + DHA | endoplasmic reticulum | 3.1.1.13 | LIPA or CEL | -
Acyl Coenzyme A:Cholesterol O-Acyltransferase | (11Z,14Z,17Z)-eicosatrienoyl-CoA + cholesterol -> cholesterol-ester-11,14,17-eico + CoA | endoplasmic reticulum | 2.3.1.26 | SOAT1 or SOAT2 | -
Steryl-Ester Acylhydrolase | cholesterol-ester-11,14,17-eico + H2O -> (11Z,14Z,17Z)-eicosatrienoic acid + cholesterol | endoplasmic reticulum | 3.1.1.13 | LIPA or CEL | -
Acyl Coenzyme A:Cholesterol O-Acyltransferase | 13,16,19-docosatrienoyl-CoA + cholesterol -> cholesterol-ester-13,16,19-doco + CoA | endoplasmic reticulum | 2.3.1.26 | SOAT1 or SOAT2 | -
Steryl-Ester Acylhydrolase | cholesterol-ester-13,16,19-doco + H2O -> 13,16,19-docosatrienoic acid + cholesterol | endoplasmic reticulum | 3.1.1.13 | LIPA or CEL | -
HMR_3671 | 10,13,16,19-docosatetraenoyl-CoA + cholesterol -> cholesterol-ester-10,13,16,19-docosa + CoA | endoplasmic reticulum | 2.3.1.26 | SOAT1 or SOAT2 | -
HMR_3672 | 12,15,18,21-tetracosatetraenoyl-CoA + cholesterol -> cholesterol-ester-12,15,18,21-tetracosa + CoA | endoplasmic reticulum | 2.3.1.26 | SOAT1 or SOAT2 | -
HMR_3731 | cholesterol-ester-12,15,18,21-tetracosa + H2O -> 12,15,18,21-tetracosatetraenoic acid + cholesterol | endoplasmic reticulum | 3.1.1.13 | LIPA or CEL | -
HMR_3673 | cholesterol + linoleoyl-CoA -> cholesterol-ester-lin + CoA | endoplasmic reticulum | 2.3.1.26 | SOAT1 or SOAT2 | -
HMR_3732 | cholesterol-ester-lin + H2O -> cholesterol + linoleate | endoplasmic reticulum | 3.1.1.13 | LIPA or CEL | -
HMR_3674 | cholesterol + gamma-linolenoyl-CoA -> cholesterol-ester-gamma-lin + CoA | endoplasmic reticulum | 2.3.1.26 | SOAT1 or SOAT2 | -
HMR_3733 | cholesterol-ester-gamma-lin + H2O -> cholesterol + gamma-linolenate | endoplasmic reticulum | 3.1.1.13 | LIPA or CEL | -
Acyl Coenzyme A:Cholesterol O-Acyltransferase | cholesterol + dihomo-gamma-linolenoyl-CoA -> cholesterol-ester-dihomo-gamma + CoA | endoplasmic reticulum | 2.3.1.26 | SOAT1 or SOAT2 | -
Steryl-Ester Acylhydrolase | cholesterol-ester-dihomo-gamma + H2O -> cholesterol + dihomo-gamma-linolenate | endoplasmic reticulum | 3.1.1.13 | LIPA or CEL | -
HMR_3676 | arachidonyl-CoA + cholesterol -> cholesterol-ester-arach + CoA | endoplasmic reticulum | 2.3.1.26 | SOAT1 or SOAT2 | -
HMR_3735 | cholesterol-ester-arach + H2O -> arachidonate + cholesterol | endoplasmic reticulum | 3.1.1.13 | LIPA or CEL | -
Acyl Coenzyme A:Cholesterol O-Acyltransferase | (7Z,10Z,13Z,16Z)-docosatetraenoyl-CoA + cholesterol -> cholesterol-ester-7,10,13,16-docosa + CoA | endoplasmic reticulum | 2.3.1.26 | SOAT1 or SOAT2 | -
Steryl-Ester Acylhydrolase | cholesterol-ester-7,10,13,16-docosa + H2O -> adrenic acid + cholesterol | endoplasmic reticulum | 3.1.1.13 | LIPA or CEL | -
Acyl Coenzyme A:Cholesterol O-Acyltransferase | (9Z,12Z,15Z,18Z)-tetracosatetraenoyl-CoA + cholesterol -> cholesterol-ester-9,12,15,18-tetraco + CoA | endoplasmic reticulum | 2.3.1.26 | SOAT1 or SOAT2 | -
Steryl-Ester Acylhydrolase | cholesterol-ester-9,12,15,18-tetraco + H2O -> (9Z,12Z,15Z,18Z)-TTA + cholesterol | endoplasmic reticulum | 3.1.1.13 | LIPA or CEL | -
Acyl Coenzyme A:Cholesterol O-Acyltransferase | (6Z,9Z,12Z,15Z,18Z)-tetracosapentaenoyl-CoA + cholesterol -> cholesterol-ester-6,9,12,15,18-tetraco + CoA | endoplasmic reticulum | 2.3.1.26 | SOAT1 or SOAT2 | -
Steryl-Ester Acylhydrolase | cholesterol-ester-6,9,12,15,18-tetraco + H2O -> (6Z,9Z,12Z,15Z,18Z)-TPA + cholesterol | endoplasmic reticulum | 3.1.1.13 | LIPA or CEL | -
Acyl Coenzyme A:Cholesterol O-Acyltransferase | (4Z,7Z,10Z,13Z,16Z)-docosapentaenoyl-CoA + cholesterol -> cholesterol-ester-4,7,10,13,16-docosa + CoA | endoplasmic reticulum | 2.3.1.26 | SOAT1 or SOAT2 | -
Steryl-Ester Acylhydrolase | cholesterol-ester-4,7,10,13,16-docosa + H2O -> (4Z,7Z,10Z,13Z,16Z)-DPA + cholesterol | endoplasmic reticulum | 3.1.1.13 | LIPA or CEL | -
Acyl Coenzyme A:Cholesterol O-Acyltransferase | (11Z,14Z)-eicosadienoyl-CoA + cholesterol -> cholesterol-ester-11,14-eicosa + CoA | endoplasmic reticulum | 2.3.1.26 | SOAT1 or SOAT2 | -
Steryl-Ester Acylhydrolase | cholesterol-ester-11,14-eicosa + H2O -> (11Z,14Z)-eicosadienoic acid + cholesterol | endoplasmic reticulum | 3.1.1.13 | LIPA or CEL | -
Acyl Coenzyme A:Cholesterol O-Acyltransferase | (13Z,16Z)-docosadienoyl-CoA + cholesterol -> cholesterol-ester-13,16-docosa + CoA | endoplasmic reticulum | 2.3.1.26 | SOAT1 or SOAT2 | -
Steryl-Ester Acylhydrolase | cholesterol-ester-13,16-docosa + H2O -> (13Z,16Z)-docosadienoic acid + cholesterol | endoplasmic reticulum | 3.1.1.13 | LIPA or CEL | -
HMR_3683 | 10,13,16-docosatrienoyl-CoA + cholesterol -> cholesterol-ester-10,13,16-docosa + CoA | endoplasmic reticulum | 2.3.1.26 | SOAT1 or SOAT2 | -
HMR_3742 | cholesterol-ester-10,13,16-docosa + H2O -> 10,13,16-docosatriynoic acid + cholesterol | endoplasmic reticulum | 3.1.1.13 | LIPA or CEL | -
HMR_3539 | cholesterol-ester-tridec + H2O -> cholesterol + tridecylic acid | compartment l | 3.1.1.13 | LIPA or CEL | -
HMR_3544 | cholesterol-ester-penta + H2O -> cholesterol + pentadecylic acid | compartment l | 3.1.1.13 | LIPA or CEL | -
HMR_3545 | cholesterol-ester-palm + H2O -> cholesterol + palmitate | compartment l | 3.1.1.13 | LIPA or CEL | -
HMR_3547 | cholesterol-ester-palmn + H2O -> cholesterol + palmitolate | compartment l | 3.1.1.13 | LIPA or CEL | -
HMR_3551 | cholesterol-ester-stea + H2O -> cholesterol + stearate | compartment l | 3.1.1.13 | LIPA or CEL | -
HMR_3552 | cholesterol-ester-ol + H2O -> cholesterol + oleate | compartment l | 3.1.1.13 | LIPA or CEL | -
HMR_3558 | cholesterol-ester-nanode + H2O -> cholesterol + nonadecylic acid | compartment l | 3.1.1.13 | LIPA or CEL | -
HMR_3569 | cholesterol-ester-trico + H2O -> cholesterol + tricosanoic acid | compartment l | 3.1.1.13 | LIPA or CEL | -
HMR_3570 | cholesterol-ester-tetraco + H2O -> cholesterol + lignocerate | compartment l | 3.1.1.13 | LIPA or CEL | -